Nicotinate and nicotinamide metabolism in Flavonifractor plautii
Subsystem of 292800.0 (lanl/friendlyNets), a genome-scale metabolic model of Flavonifractor plautii. It holds 8 reactions and 14 genes.
The model file names no subsystems; reactions are grouped by the subsystem or pathway that their identifiers have in BiGG, VMH, KEGG or MetaCyc, so a group may be only a fragment of its pathway.

reaction | equation | compartment | EC | gene rule | PMID
rxn01670_c0: Nicotinamide ribonucleotide phosphohydrolase | Nicotinamide ribonucleotide + H2O -> N-Ribosylnicotinamide + Phosphate | cytosol | 3.1.3.5 | UQT49972.1 or UQT47072.1 or UQT50652.1 or UQT47073.1 or UQT49971.1 or UQT49970.1 or UQT49973.1 or UQT47071.1 | -
rxn00938_c0: Nicotinamide amidohydrolase | Nicotinamide + H2O -> Niacin + NH3 | cytosol | 3.5.1.19, 3.5.1.4 | UQT49009.1 | -
rxn01265_c0: Nicotinate D-ribonucleotide:diphosphate phosphoribosyltransferase | PRPP + Niacin -> PPi + Nicotinate ribonucleotide | cytosol | 2.4.2.11 | - | -
rxn02400_c0: Nicotinate D-ribonucleotide phosphohydrolase | Nicotinate ribonucleotide + H2O -> Nicotinate D-ribonucleoside + Phosphate | cytosol | 3.1.3.5 | UQT49972.1 or UQT47072.1 or UQT50652.1 or UQT47073.1 or UQT49971.1 or UQT49970.1 or UQT49973.1 or UQT47071.1 | -
rxn02155_c0: ATP:nicotinamide-nucleotide adenylyltransferase | ATP + Nicotinate ribonucleotide <-> Deamido-NAD + PPi | cytosol | 2.7.7.1, 2.7.7.18 | UQT50713.1 | -
rxn00138_c0: deamido-NAD+:ammonia ligase (AMP-forming) | ATP + NH3 + Deamido-NAD -> NAD + PPi + AMP + 2 H+ | cytosol | 6.3.1.5, 6.3.5.1 | UQT49075.1 or UQT49078.1 or UQT49077.1 | -
rxn00105_c0: ATP:nicotinamide-nucleotide adenylyltransferase | ATP + Nicotinamide ribonucleotide -> NAD + PPi | cytosol | 2.7.7.1, 2.7.7.18 | UQT50713.1 | -
rxn00077_c0: ATP:NAD+ 2'-phosphotransferase | ATP + NAD -> NADP + ADP + H+ | cytosol | 2.7.1.23 | UQT47579.1 | -

Genes: UQT49972.1, UQT47072.1, UQT50652.1, UQT47073.1, UQT49971.1, UQT49970.1, UQT49973.1, UQT47071.1, UQT49009.1, UQT50713.1, UQT47579.1, UQT49075.1, UQT49078.1, UQT49077.1